Pathway: Salmonella infection - Salmonella enterica subsp. enterica serovar Gallinarum 287/91
KEGG pathway seg05132
Organism: Salmonella enterica subsp. enterica serovar Gallinarum 287/91 (Prokaryotes > Bacteria > Enterobacteria > Salmonella)
The steps and any description are KEGG's general ones. This genome's genes are matched to them by orthology.
Class: Human Diseases > Infectious disease: bacterial

Salmonella infection usually presents as a self-limiting gastroenteritis or the more severe typhoid fever and bacteremia. The common disease-causing Salmonella species in human is a single species, Salmonella enterica, which has numerous serovars. Following intestinal colonization Salmonella inject effector proteins into the host cells using a type III secretion system (T3SS), T3SS1. Then a small group of effector proteins induce rearrangement of the actin cytoskeleton resulting in membrane ruffles and rapid internalization of the bacteria.The T3SS2 is responsible for translocating effector proteins that direct Salmonella-containing vacuole (SCV) maturation. The majority of the bacteria are known to survive and replicate in SCV.

Genes:
* sopB (SG0980): cell invasion protein [K13085; EC 3.1.3.78]
* sifA (SG1897): putative virulence determinant [K15347]
* SG0914: putative sopD2 type III secretion system effector protein [K23936]
* sseF (SG1712): putative pathogenicity island effector protein [K15350]
* sseG (SG1711): putative pathogenicity island effector protein [K15351]
* sseJ (SG1488): salmonella translocated effector protein (SseJ) [K15349]
* sipC (SG2786): pathogenicity island 1 effector protein [K13286]
* sipA (SG2784): pathogenicity island 1 effector protein (function unknown) [K13284]
* SG1233: type III secretion system, secreted effector protein (SopE) [K13741]
* sopE2 (SG1261): invasion-associated secreted effector protein (sopE2) [K13741]
* sptP (SG2781): tyrosine phosphatase (associated with virulence) [K13740]
* fljB (SG1096): flagellin [K02406]
* htpG (SG0497): heat shock protein HtpG [K04079]
* SG1206: putative bacteriophage encoded virulence protein [K23941]
* pipA (SG0976): pathogenicity island protein [K23941]
* avrA (SG2768): pathogenicity island membrane protein [K08598]
* SG2315: conserved hypothetical protein [K18015; EC 3.4.22.-]
* gapA (SG1836): glyceraldehyde 3-phosphate dehydrogenase A [K00134; EC 1.2.1.12]
* trxA (SG3527): thioredoxin [K03671]
* prgJ (SG2775): pathogenicity 1 island effector protein [K22487]
* ssaG (SG1710): putative pathogenicity island protein [K03221]
* prgI (SG2776): pathogenicity 1 island effector protein [K03221]
* sipB (SG2787): pathogenicity island 1 effector protein [K13285]
